Path2Models BMID000000141730: Taurine and hypotaurine metabolism
Organism: Glaciecola nitratireducens (strain JCM 12485 / KCTC 12276 / FR1064)
8 reactions and 17 genes.
The model assigns no subsystems; reactions are grouped by the KEGG pathway of their KEGG reaction, so a group may be only a fragment of its pathway. Arrows are two-way because the pipeline did not curate directions.

1. L-Alanine:NAD+ oxidoreductase (deaminating) (MNXR621_i), EC 1.4.1.1
   H2O + L-alanine zwitterion + NAD(+) <-> H(+) + NADH(2-) + NH4(+) + pyruvate  (intracellular)
   Genes: GNIT_1785 or GNIT_1743 or MetaCyc_GJU2_1785_MONOMER
   KEGG R00396

2. L-glutamate:NAD+ oxidoreductase (deaminating) (MNXR32818_i), EC 1.4.1.2, 1.4.1.3, 1.4.1.4
   H2O + NAD(+) + L-glutamate <-> H(+) + NADH(2-) + NH4(+) + 2-oxoglutarate  (intracellular)
   Genes: GNIT_1881 or GNIT_3527 or GNIT_0876 or GNIT_0877 or MetaCyc_GJU2_1881_MONOMER
   KEGG R00243

3. Taurine, 2-oxoglutarate:O2 oxidoreductase (sulfite-forming) (MNXR4987_i), EC 1.14.11.17
   CO(2) + ammonioacetaldehyde + succinate(2-) + HSO(3)(-) <-> 2-oxoglutarate + taurine + dioxygen  (intracellular)
   Genes: GNIT_1541 or MetaCyc_GJU2_1541_MONOMER
   KEGG R05320

4. 3-Sulfo-L-alanine carboxy-lyase (taurine-forming) (MNXR3211_i), EC 4.1.1.-, 4.1.1.15, 4.1.1.29
   H(+) + L-cysteate(1-) <-> CO(2) + taurine  (intracellular)
   Genes: GNIT_2987
   KEGG R01682

5. 3-Sulfino-L-alanine carboxy-lyase (MNXR215_i), EC 4.1.1.15, 4.1.1.29
   H(+) + 3-sulfino-L-alanine <-> CO(2) + hypotaurine zwitterion  (intracellular)
   Genes: GNIT_2987
   KEGG R02466

6. (5-L-glutamyl)-peptide:taurine 5-glutamyltransferase (MNXR59275_i), EC 2.3.2.2
   taurine + (5-L-Glutamyl)-peptide <-> a peptide + 5-Glutamyl-taurine  (intracellular)
   Genes: GNIT_0422 or GNIT_1908 or GNIT_2942
   KEGG R01687

7. ATP:acetate phosphotransferase (MNXR390_i), EC 2.7.2.1, 2.7.2.15
   acetyl phosphate(2-) + ADP <-> acetate + ATP  (intracellular)
   Genes: GNIT_3413 or MetaCyc_GJU2_3413_MONOMER
   KEGG R00315

8. acetyl-CoA:phosphate acetyltransferase (MNXR4502_i), EC 2.3.1.8
   CoA + acetyl phosphate(2-) <-> acetyl-CoA(4-) + phosphate  (intracellular)
   Genes: MetaCyc_GJU2_3412_MONOMER
   KEGG R00230